Nostoc_sp__PCC_7107_net_KBase_model (jackmeersman/ComputationalBiologyResearch): Carotenoid biosynthesis
Organism: Nostoc sp. PCC 7107
5 reactions and 2 genes.
The model file names no subsystems; reactions are grouped by the subsystem or pathway that their identifiers have in BiGG, VMH, KEGG or MetaCyc, so a group may be only a fragment of its pathway.

1. Geranylgeranyl diphosphate geranylgeranyl diphosphate geranylgeranyltransferase (rxn01489_c0), EC 2.5.1.32, 2.5.1.99
   2 Geranylgeranyl diphosphate → PPi + H+ + Prephytoene diphosphate  (cytosol_0)
   Genes: kb|g.26316.CDS.4640

2. prephytoene diphosphate geranylgeranyl diphosphate geranylgeranyltransferase (rxn02945_c0), EC 2.5.1.32
   Prephytoene diphosphate → PPi + H+ + 15-cis-Phytoene  (cytosol_0)
   Genes: kb|g.26316.CDS.4640

3. prephytoene diphosphate geranylgeranyl diphosphate geranylgeranyltransferase (rxn05031_c0), EC 2.5.1.32
   Prephytoene diphosphate → PPi + H+ + Phytoene  (cytosol_0)
   Genes: kb|g.26316.CDS.4640

4. violaxanthin-neoxanthin isomerase (epoxide-opening) (rxn04757_c0), EC 5.3.99.9
   Violaxanthin ⇌ Neoxanthin  (cytosol_0)
   Genes: kb|g.26316.CDS.867

5. violaxanthin neoxanthin isomerase epoxide opening (rxn04760_c0), EC 5.3.99.9
   9'-cis-Neoxanthin ⇌ 9-cis-Violaxanthin  (cytosol_0)
   Genes: kb|g.26316.CDS.867